# De Novo Triacylglycerol Biosynthesis TG(14:1(9Z)/20:3(8Z,11Z,14Z)/24:0) (SMP0073413, PW074429)

Organism: Bos taurus
Category: Metabolic

## Description
A triglyceride (TG, triacylglycerol, TAG, or triacylglyceride) is an ester derived from glycerol and three fatty acids. Triglycerides are the main constituents of body fat in humans and other animals, as well as vegetable fat. They are also present in the blood to enable the bidirectional transference of adipose fat and blood glucose from the liver, and are a major component of human skin oils (Wikipedia). De novo biosynthesis of triglycerides is also known as the phosphatidic acid pathway, and it is mainly associated with the liver and adipose tissue. All membrane-localized enzymes are coloured dark green in the image. First, dihydroxyacetone phosphate (or glycerone phosphate) from glycolysis is used by the cytosolic enzyme glycerol-3-phosphate dehydrogenase [NAD(+)] to synthesize sn-glycerol 3-phosphate. Second, the mitochondrial outer membrane enzyme glycerol-3-phosphate acyltransferase esterifies an acyl-group to the sn-1 position of sn-glycerol 3-phosphate to form 1-acyl-sn-glycerol 3-phosphate (lysophosphatidic acid or LPA). The next three steps are localized to the endoplasmic reticulum membrane. The enzyme 1-acyl-sn-glycerol-3-phosphate acyltransferase converts LPA into phosphatidic acid (1,2-diacyl-sn-glycerol 3-phosphate) by esterifying an acyl-group to the sn-2 position of the glycerol backbone. Next, magnesium-dependent phosphatidate phosphatase catalyzes the conversion of phosphatidic acid into diacylglycerol. Last, the enzyme diacylglycerol O-acyltransferase synthesizes triacylglycerol from diacylglycerol and a fatty acyl-CoA.

## Steps
1. NADH + Dihydroxyacetone phosphate + Hydrogen Ion => NAD + Glycerol 3-phosphate; catalysed by Glycerol-3-phosphate dehydrogenase [NAD(+)], cytoplasmic (GPD1)
2. Myristoleoyl-CoA + Glycerol 3-phosphate => Coenzyme A + LPA(14:1(9Z)/0:0); catalysed by Dihydroxyacetone phosphate acyltransferase (GNPAT)
3. Transport: LPA(14:1(9Z)/0:0) [Mitochondrial Outer Membrane] => LPA(14:1(9Z)/0:0) [Endoplasmic Reticulum Membrane]
4. Dihomo-gamma-Linolenoyl-CoA + LPA(14:1(9Z)/0:0) => Coenzyme A + PA(14:1(9Z)/20:3(8Z,11Z,14Z)); catalysed by 1-acyl-sn-glycerol-3-phosphate acyltransferase alpha (AGPAT1)
5. PA(14:1(9Z)/20:3(8Z,11Z,14Z)) + Water => DG(14:1(9Z)/20:3(8Z,11Z,14Z)/0:0) + Phosphate; catalysed by Lipin 1 (LPIN1)
6. Tetracosanoyl-CoA + DG(14:1(9Z)/20:3(8Z,11Z,14Z)/0:0) => Coenzyme A + TG(14:1(9Z)/20:3(8Z,11Z,14Z)/24:0); catalysed by Diacylglycerol O-acyltransferase 1 (DGAT1)

## Linked pathways
Glycolysis via Dihydroxyacetone phosphate

## Proteins
Glycerol-3-phosphate dehydrogenase [NAD(+)], cytoplasmic (GPD1, Q5EA88); Dihydroxyacetone phosphate acyltransferase (GNPAT, A4IF87); Lipin 1 (LPIN1, E1BPE8); Diacylglycerol O-acyltransferase 1 (DGAT1, Q8MK44); 1-acyl-sn-glycerol-3-phosphate acyltransferase alpha (AGPAT1, Q95JH2)

## Metabolites
Coenzyme A; DG(14:1(9Z)/20:3(8Z,11Z,14Z)/0:0); Dihomo-gamma-Linolenoyl-CoA; Dihydroxyacetone phosphate; Glycerol 3-phosphate; Hydrogen Ion; LPA(14:1(9Z)/0:0); Myristoleoyl-CoA; NAD; NADH; PA(14:1(9Z)/20:3(8Z,11Z,14Z)); Phosphate; TG(14:1(9Z)/20:3(8Z,11Z,14Z)/24:0); Tetracosanoyl-CoA; Water